One subsystem of 2126740.109 (emmamglass/ProbioticsAndWomensHealth), a genome-scale metabolic model of Clostridium fessum: 3 reactions and 1 gene.
The model file names no subsystems; reactions are grouped by the subsystem or pathway that their identifiers have in BiGG, VMH, KEGG or MetaCyc, so a group may be only a fragment of its pathway.
Gene identifiers with a prefix, such as bfr:BF1290, appear to be sequence matches in KEGG and can belong to other species.

reaction | equation | compartment | EC | gene rule | PMID
2-phenyl-1,3-propanediol monocarbamate:NAD+ oxidoreductase | 2-Phenyl-1,3-propanediol monocarbamate + NAD <-> 3-Carbamoyl-2-phenylpropionaldehyde + NADH + H+ | cytosol | 1.1.1.1 | bfr:BF1290 | -
4-hydroxy-5-phenyltetrahydro-1,3-oxazin-2-one:NAD+ oxidoreductase | 4-Hydroxy-5-phenyltetrahydro-1,3-oxazin-2-one + NAD -> 5-Phenyl-1,3-oxazinane-2,4-dione + NADH + H+ | cytosol | 1.1.1.1 | bfr:BF1290 | -
alcophosphamide:NAD+ oxidoreductase | Aldophosphamide + NADH + H+ <-> Alcophosphamide + NAD | cytosol | 1.1.1.1 | bfr:BF1290 | -

Subsystem: Drug metabolism - cytochrome P450